Microbial metabolism in diverse environments - Entomomonas asaccharolytica (part 2 of 2)
KEGG pathway eaz01120
Organism: Entomomonas asaccharolytica (Prokaryotes > Bacteria > other Gammaproteobacteria > Entomomonas)
Projected from a reference pathway through KEGG orthologs, so not all of it need apply to this organism.

Further reactions
* L-Aspartate <=> 4-Phospho-L-aspartate. ATP + L-Aspartate <=> ADP + 4-Phospho-L-aspartate (R00480, EC 2.7.2.4). Catalysed by aspartate kinase: JHT90_08340.
* 4-Phospho-L-aspartate <=> L-Aspartate 4-semialdehyde. L-Aspartate 4-semialdehyde + Orthophosphate + NADP+ <=> 4-Phospho-L-aspartate + NADPH + H+ (R02291, EC 1.2.1.11). Catalysed by aspartate-semialdehyde dehydrogenase: asd (JHT90_08300).
* Oxaloacetate <=> Phosphoenolpyruvate. ATP + Oxaloacetate <=> ADP + Phosphoenolpyruvate + CO2 (R00341, EC 4.1.1.49). Catalysed by phosphoenolpyruvate carboxykinase (ATP): JHT90_09250.
* (S)-Malate <=> Pyruvate + CO2. (S)-Malate + NADP+ <=> Pyruvate + CO2 + NADPH + H+ (R00216, EC 1.1.1.40). Catalysed by malate dehydrogenase (oxaloacetate-decarboxylating)(NADP+): JHT90_11215.
* (Z)-But-2-ene-1,2,3-tricarboxylate <=> (2S,3R)-3-Hydroxybutane-1,2,3-tricarboxylate. (2S,3R)-3-Hydroxybutane-1,2,3-tricarboxylate <=> (Z)-But-2-ene-1,2,3-tricarboxylate + H2O (R04425, EC 4.2.1.99). Catalysed by aconitate hydratase 2 / 2-methylisocitrate dehydratase: acnB; aconitate hydratase A / 2-methylisocitrate dehydratase: acnA.
* (S)-Malate <=> Oxaloacetate. (S)-Malate + Quinone <=> Oxaloacetate + Hydroquinone (R00361, EC 1.1.5.4). Catalysed by malate dehydrogenase (quinone): JHT90_12455.
* Acetaldehyde <=> Acetate. Acetaldehyde + NAD+ + H2O <=> Acetate + NADH + H+ (R00710, EC 1.2.1.3). Catalysed by aldehyde dehydrogenase (NAD+): JHT90_00970; alcohol / (R,R)-butanediol / aldehyde dehydrogenase: JHT90_10655.
* Glycolate <=> Glyoxylate. Glycolate + NAD+ <=> Glyoxylate + NADH + H+ (R00717, EC 1.1.1.29). Catalysed by glycerate dehydrogenase: JHT90_08685.
* (S)-Malate <=> Glyoxylate. (S)-Malate + CoA <=> Acetyl-CoA + H2O + Glyoxylate (R00472, EC 2.3.3.9). Catalysed by malate synthase: aceB (JHT90_09530).
* Pyruvate <=> Phosphoenolpyruvate. ATP + Pyruvate <=> ADP + Phosphoenolpyruvate (R00200, EC 2.7.1.40). Catalysed by pyruvate kinase: pyk (JHT90_14400).
* Phosphonoacetaldehyde <=> Acetaldehyde. Phosphonoacetaldehyde + H2O <=> Acetaldehyde + Orthophosphate (R00747, EC 3.11.1.1). Catalysed by phosphonoacetaldehyde hydrolase: JHT90_00825.
* Pyruvate <=> Acetyl-CoA. Pyruvate + CoA + NAD+ <=> Acetyl-CoA + CO2 + NADH + H+ (R00209, EC 1.2.1.104). Catalysed by pyruvate dehydrogenase E1 component: aceE (JHT90_10990); dihydrolipoyl dehydrogenase: lpdA (JHT90_07220); pyruvate dehydrogenase E2 component (dihydrolipoyllysine-residue acetyltransferase): aceF (JHT90_10985).
* Pyruvate + Succinate semialdehyde <=> 2,4-Dihydroxyhept-2-enedioate. Succinate semialdehyde + Pyruvate <=> 2,4-Dihydroxyhept-2-enedioate (R01647, EC 4.1.2.52). Catalysed by 4-hydroxy-2-oxoheptanedioate aldolase: hpaI (JHT90_12445).
* Succinate semialdehyde <=> Succinate. Succinate semialdehyde + NAD+ + H2O <=> Succinate + NADH + H+ (R00713, EC 1.2.1.16). Catalysed by succinate-semialdehyde dehydrogenase / glutarate-semialdehyde dehydrogenase: gabD, JHT90_05290.
* Succinate semialdehyde <=> Succinate. Succinate semialdehyde + NADP+ + H2O <=> Succinate + NADPH + H+ (R00714, EC 1.2.1.16, 1.2.1.79). Catalysed by succinate-semialdehyde dehydrogenase / glutarate-semialdehyde dehydrogenase: gabD, JHT90_05290.
* (S)-3-Hydroxybutanoyl-CoA <=> Acetoacetyl-CoA. (S)-3-Hydroxybutanoyl-CoA + NADP+ <=> Acetoacetyl-CoA + NADPH + H+ (R01976, EC 1.1.1.157). Catalysed by 3-hydroxybutyryl-CoA dehydrogenase: JHT90_12560.
* Adipyl-CoA <=> 5-Carboxy-2-pentenoyl-CoA. Adipyl-CoA + FAD <=> 5-Carboxy-2-pentenoyl-CoA + FADH2 (R06943, EC 1.3.99.-). Catalysed by acyl-CoA dehydrogenase: JHT90_05790, JHT90_12575.
* L-Glutamate <=> L-Glutamine. 2 L-Glutamate + NADP+ <=> L-Glutamine + 2-Oxoglutarate + NADPH + H+ (R00114, EC 1.4.1.13). Catalysed by glutamate synthase (NADPH) large chain: gltB; glutamate synthase (NADPH) small chain: JHT90_01295.
* L-Glutamate <=> 2-Oxoglutarate. L-Glutamate + NAD+ + H2O <=> 2-Oxoglutarate + Ammonia + NADH + H+ (R00243, EC 1.4.1.2). Catalysed by glutamate dehydrogenase: JHT90_03025.
* 2-Oxoglutarate <=> Succinyl-CoA. 2-Oxoglutarate + CoA + NAD+ <=> Succinyl-CoA + CO2 + NADH + H+ (R08549, EC 1.2.1.105). Catalysed by 2-oxoglutarate dehydrogenase E1 component: JHT90_07210; dihydrolipoyl dehydrogenase: lpdA; 2-oxoglutarate dehydrogenase E2 component (dihydrolipoamide succinyltransferase): odhB (JHT90_07215).
* 4-Aminobutanoate <=> Succinate semialdehyde. 4-Aminobutanoate + 2-Oxoglutarate <=> Succinate semialdehyde + L-Glutamate (R01648, EC 2.6.1.19). Catalysed by 4-aminobutyrate aminotransferase / (S)-3-amino-2-methylpropionate transaminase / 5-aminovalerate transaminase: JHT90_07680; 5-aminovalerate/4-aminobutyrate aminotransferase: gabT.
* 4-Aminobutanoate <=> Succinate semialdehyde. 4-Aminobutanoate + Pyruvate <=> Succinate semialdehyde + L-Alanine (R10178, EC 2.6.1.96). Catalysed by 4-aminobutyrate---pyruvate transaminase: JHT90_15145.
* L-Glutamate <=> L-Glutamyl-tRNA(Glu). tRNA(Glu) + L-Glutamate + ATP <=> L-Glutamyl-tRNA(Glu) + Diphosphate + AMP (R05578, EC 6.1.1.17). Catalysed by glutamyl-tRNA synthetase: JHT90_01585.
* 5-Aminolevulinate <=> Porphobilinogen. 2 5-Aminolevulinate <=> Porphobilinogen + 2 H2O (R00036, EC 4.2.1.24). Catalysed by porphobilinogen synthase: hemB (JHT90_12865).
* Porphobilinogen <=> Hydroxymethylbilane. 4 Porphobilinogen + H2O <=> Hydroxymethylbilane + 4 Ammonia (R00084, EC 2.5.1.61). Catalysed by hydroxymethylbilane synthase: hemC (JHT90_12625).
* Hydroxymethylbilane <=> Uroporphyrinogen III. Hydroxymethylbilane <=> Uroporphyrinogen III + H2O (R03165, EC 4.2.1.75). Catalysed by uroporphyrinogen-III synthase: JHT90_12630.
* Uroporphyrinogen III <=> Precorrin 2. 2 S-Adenosyl-L-methionine + Uroporphyrinogen III <=> 2 S-Adenosyl-L-homocysteine + Precorrin 2 (R03194, EC 2.1.1.107). Catalysed by uroporphyrin-III C-methyltransferase / precorrin-2 dehydrogenase / sirohydrochlorin ferrochelatase: cobA (JHT90_07985); uroporphyrin-III C-methyltransferase: cobA (JHT90_04265); uroporphyrin-III C-methyltransferase: JHT90_12635.
* Precorrin 2 <=> Sirohydrochlorin. Precorrin 2 + NAD+ <=> Sirohydrochlorin + NADH + H+ (R03947, EC 1.3.1.76). Catalysed by uroporphyrin-III C-methyltransferase / precorrin-2 dehydrogenase / sirohydrochlorin ferrochelatase: cobA.
* Isocitrate <=> Glyoxylate. Isocitrate <=> Succinate + Glyoxylate (R00479, EC 4.1.3.1). Catalysed by isocitrate/methylisocitrate lyase: aceA (JHT90_09535).
* 3-Phospho-D-glycerate <=> 3-Phosphonooxypyruvate. 3-Phospho-D-glycerate + NAD+ <=> 3-Phosphonooxypyruvate + NADH + H+ (R01513, EC 1.1.1.95). Catalysed by D-3-phosphoglycerate dehydrogenase / 2-oxoglutarate reductase: serA (JHT90_14295).
* D-Ribose 5-phosphate <=> 5-Phospho-alpha-D-ribose 1-diphosphate. ATP + D-Ribose 5-phosphate <=> AMP + 5-Phospho-alpha-D-ribose 1-diphosphate (R01049, EC 2.7.6.1). Catalysed by ribose-phosphate pyrophosphokinase: JHT90_01015.
* L-Serine <=> O-Acetyl-L-serine. L-Serine + Acetyl-CoA <=> O-Acetyl-L-serine + CoA (R00586, EC 2.3.1.30). Catalysed by serine O-acetyltransferase: JHT90_13910.
* Hydrogen sulfide + O-Acetyl-L-serine <=> Acetate + L-Cysteine. O-Acetyl-L-serine + Hydrogen sulfide <=> L-Cysteine + Acetate (R00897, EC 2.5.1.47). Catalysed by cysteine synthase: cysK (JHT90_08060).
* L-Serine <=> 5,10-Methylenetetrahydromethanopterin. L-Serine + 5,6,7,8-Tetrahydromethanopterin <=> 5,10-Methylenetetrahydromethanopterin + Glycine + H2O (R09099, EC 2.1.2.1). Catalysed by glycine hydroxymethyltransferase: JHT90_08845.
* 2-Phospho-D-glycerate <=> 3-Phospho-D-glycerate (R01518, EC 5.4.2.12). Catalysed by 2,3-bisphosphoglycerate-independent phosphoglycerate mutase: JHT90_14835.
* alpha-D-Glucose 6-phosphate <=> beta-D-Fructose 6-phosphate (R02740, EC 5.3.1.9). Catalysed by glucose-6-phosphate isomerase: pgi.
* 4-Hydroxybenzoate <=> Phenol. 4-Hydroxybenzoate <=> Phenol + CO2 (R01238, EC 4.1.1.61). Catalysed by flavin prenyltransferase: JHT90_14590.
* 4-Hydroxybenzoate <=> 4-Hydroxybenzoyl-CoA. 4-Hydroxybenzoyl-CoA + H2O <=> 4-Hydroxybenzoate + CoA (R01301, EC 3.1.2.23). Catalysed by 4-hydroxybenzoyl-CoA thioesterase: JHT90_02435.
* S-(Hydroxymethyl)glutathione <=> S-Formylglutathione. S-(Hydroxymethyl)glutathione + NAD+ <=> S-Formylglutathione + NADH + H+ (R06983, EC 1.1.1.284). Catalysed by S-(hydroxymethyl)glutathione dehydrogenase / alcohol dehydrogenase: JHT90_13475.
* S-Formylglutathione <=> Formate. S-Formylglutathione + H2O <=> Formate + Glutathione (R00527, EC 3.1.2.12). Catalysed by S-formylglutathione hydrolase: fghA (JHT90_13480).
* L-Aspartate 4-semialdehyde <=> (2S,4S)-4-Hydroxy-2,3,4,5-tetrahydrodipicolinate. L-Aspartate 4-semialdehyde + Pyruvate <=> (2S,4S)-4-Hydroxy-2,3,4,5-tetrahydrodipicolinate + H2O (R10147, EC 4.3.3.7). Catalysed by 4-hydroxy-tetrahydrodipicolinate synthase: JHT90_04790.
* 2-Oxohept-3-enedioate <=> 2,4-Dihydroxyhept-2-enedioate. 2-Oxohept-3-enedioate + H2O <=> 2,4-Dihydroxyhept-2-enedioate (R04132, EC 4.2.1.-). Catalysed by 2-oxo-hept-3-ene-1,7-dioate hydratase: hpaH (JHT90_12440).
* 3-Hydroxypimeloyl-CoA <=> 3-Oxopimeloyl-CoA. 3-Hydroxypimeloyl-CoA + NAD+ <=> 3-Oxopimeloyl-CoA + NADH + H+ (R05305, EC 1.1.1.35). Catalysed by 3-hydroxyacyl-CoA dehydrogenase / enoyl-CoA hydratase / 3-hydroxybutyryl-CoA epimerase / enoyl-CoA isomerase: fadB.
* 5-Hydroxyisourate <=> 5-Hydroxy-2-oxo-4-ureido-2,5-dihydro-1H-imidazole-5-carboxylate. 5-Hydroxyisourate + H2O <=> 5-Hydroxy-2-oxo-4-ureido-2,5-dihydro-1H-imidazole-5-carboxylate (R06601, EC 3.5.2.17). Catalysed by 5-hydroxyisourate hydrolase: uraH (JHT90_00020).
* Ammonia <=> L-Glutamine. ATP + L-Glutamate + Ammonia <=> ADP + Orthophosphate + L-Glutamine (R00253, EC 6.3.1.2). Catalysed by glutamine synthetase: JHT90_01035, glnA (JHT90_02290), JHT90_10905.
* 3'-Phosphoadenylyl sulfate <=> Adenylyl sulfate. 3'-Phosphoadenylyl sulfate + H2O <=> Adenylyl sulfate + Orthophosphate (R00508, EC 3.1.3.7). Catalysed by 3'(2'), 5'-bisphosphate nucleotidase: cysQ (JHT90_13795).
* O-Succinyl-L-homoserine + Hydrogen sulfide <=> L-Homocysteine + Succinate (R01288, EC 2.5.1.-). Catalysed by O-succinylhomoserine sulfhydrylase: JHT90_05130.
* Thiosulfate <=> Sulfite. Thiosulfate + Cyanide ion <=> Sulfite + Thiocyanate (R01931, EC 2.8.1.1). Catalysed by thiosulfate/3-mercaptopyruvate sulfurtransferase: JHT90_03515, JHT90_09190.
* D-Glucose 1-phosphate <=> UDP-glucose. UTP + D-Glucose 1-phosphate <=> Diphosphate + UDP-glucose (R00289, EC 2.7.7.9). Catalysed by UTP--glucose-1-phosphate uridylyltransferase: galU (JHT90_12045).
* O-Phospho-L-serine <=> L-Serine. O-Phospho-L-serine + H2O <=> L-Serine + Orthophosphate (R00582, EC 3.1.3.3). Catalysed by phosphoserine phosphatase: serB (JHT90_01255); phosphoserine / homoserine phosphotransferase: thrH (JHT90_09715).
* Ethanol <=> Acetaldehyde. Ethanol + NADP+ <=> Acetaldehyde + NADPH + H+ (R00746, EC 1.1.1.2). Catalysed by alcohol dehydrogenase (NADP+): JHT90_05375.
* Ethanol <=> Acetaldehyde. Ethanol + NAD+ <=> Acetaldehyde + NADH + H+ (R00754, EC 1.1.1.1). Catalysed by S-(hydroxymethyl)glutathione dehydrogenase / alcohol dehydrogenase: JHT90_13475; alcohol dehydrogenase: JHT90_05705; alcohol dehydrogenase, propanol-preferring: adhP (JHT90_01670); alcohol dehydrogenase: yiaY (JHT90_13540); alcohol / (R,R)-butanediol / aldehyde dehydrogenase: JHT90_10655.
* D-Fructose 1-phosphate <=> Glycerone phosphate. D-Fructose 1-phosphate <=> Glycerone phosphate + D-Glyceraldehyde (R02568, EC 4.1.2.13). Catalysed by fructose-bisphosphate aldolase, class II: fba.
* L-Homoserine <=> O-Phospho-L-homoserine. ATP + L-Homoserine <=> ADP + O-Phospho-L-homoserine (R01771, EC 2.7.1.39). Catalysed by phosphoserine / homoserine phosphotransferase: thrH.
* O-Phospho-L-homoserine <=> L-Threonine. O-Phospho-L-homoserine + H2O <=> L-Threonine + Orthophosphate (R01466, EC 4.2.3.1). Catalysed by threonine synthase: JHT90_11065.
* L-Homoserine <=> L-Aspartate 4-semialdehyde. L-Homoserine + NAD+ <=> L-Aspartate 4-semialdehyde + NADH + H+ (R01773, EC 1.1.1.3). Catalysed by homoserine dehydrogenase: JHT90_11070.
* L-Homoserine <=> L-Aspartate 4-semialdehyde. L-Homoserine + NADP+ <=> L-Aspartate 4-semialdehyde + NADPH + H+ (R01775, EC 1.1.1.3). Catalysed by homoserine dehydrogenase: JHT90_11070.
* L-Homoserine <=> O-Succinyl-L-homoserine. Succinyl-CoA + L-Homoserine <=> CoA + O-Succinyl-L-homoserine (R01777, EC 2.3.1.46). Catalysed by homoserine O-acetyltransferase/O-succinyltransferase: JHT90_04920.
* 4-Hydroxyphenylacetate <=> 3,4-Dihydroxyphenylacetate. 4-Hydroxyphenylacetate + Oxygen + NADH + H+ <=> 3,4-Dihydroxyphenylacetate + NAD+ + H2O (R02698, EC 1.14.14.9). Catalysed by 4-hydroxyphenylacetate 3-monooxygenase: hpaB (JHT90_12470), hpaB (JHT90_13905); flavin reductase (NADH): hpaC (JHT90_12475).
* N-Succinyl-LL-2,6-diaminoheptanedioate <=> LL-2,6-Diaminoheptanedioate. N-Succinyl-LL-2,6-diaminoheptanedioate + H2O <=> Succinate + LL-2,6-Diaminoheptanedioate (R02734, EC 3.5.1.18). Catalysed by succinyl-diaminopimelate desuccinylase: dapE (JHT90_07745).
* LL-2,6-Diaminoheptanedioate <=> meso-2,6-Diaminoheptanedioate (R02735, EC 5.1.1.7). Catalysed by diaminopimelate epimerase: dapF (JHT90_01400).
* meso-2,6-Diaminoheptanedioate <=> L-Lysine. meso-2,6-Diaminoheptanedioate <=> L-Lysine + CO2 (R00451, EC 4.1.1.20). Catalysed by diaminopimelate decarboxylase: lysA (JHT90_01405).
* (2E)-5-Methylhexa-2,4-dienoyl-CoA <=> 3-Hydroxy-5-methylhex-4-enoyl-CoA. (2E)-5-Methylhexa-2,4-dienoyl-CoA + H2O <=> 3-Hydroxy-5-methylhex-4-enoyl-CoA (R08093, EC 4.2.1.17). Catalysed by enoyl-CoA hydratase: JHT90_12565; 3-hydroxyacyl-CoA dehydrogenase / enoyl-CoA hydratase / 3-hydroxybutyryl-CoA epimerase / enoyl-CoA isomerase: fadB.
* 3-Hydroxy-5-methylhex-4-enoyl-CoA <=> 5-Methyl-3-oxo-4-hexenoyl-CoA. 3-Hydroxy-5-methylhex-4-enoyl-CoA + NAD+ <=> 5-Methyl-3-oxo-4-hexenoyl-CoA + NADH + H+ (R08094, EC 1.1.1.35). Catalysed by 3-hydroxyacyl-CoA dehydrogenase / enoyl-CoA hydratase / 3-hydroxybutyryl-CoA epimerase / enoyl-CoA isomerase: fadB.
* Chloranil <=> Tetrachlorohydroquinone. Tetrachlorohydroquinone + NAD+ <=> Chloranil + NADH + H+ (R11585, EC 1.1.1.404). Catalysed by tetrachlorobenzoquinone reductase: JHT90_02500, JHT90_04155.
* 2-Aminoethylphosphonate <=> Phosphonoacetaldehyde. 2-Aminoethylphosphonate + Pyruvate <=> Phosphonoacetaldehyde + L-Alanine (R04152, EC 2.6.1.37). Catalysed by 2-aminoethylphosphonate-pyruvate transaminase: JHT90_00820.
* O-Phospho-L-serine <=> 3-Phosphonooxypyruvate. O-Phospho-L-serine + 2-Oxoglutarate <=> 3-Phosphonooxypyruvate + L-Glutamate (R04173, EC 2.6.1.52). Catalysed by phosphoserine aminotransferase: serC (JHT90_01435).
* 2,3,4,5-Tetrahydrodipicolinate <=> (2S,4S)-4-Hydroxy-2,3,4,5-tetrahydrodipicolinate. 2,3,4,5-Tetrahydrodipicolinate + NAD+ + H2O <=> (2S,4S)-4-Hydroxy-2,3,4,5-tetrahydrodipicolinate + NADH + H+ (R04198, EC 1.17.1.8). Catalysed by 4-hydroxy-tetrahydrodipicolinate reductase: dapB (JHT90_14505).
* 2,3,4,5-Tetrahydrodipicolinate <=> (2S,4S)-4-Hydroxy-2,3,4,5-tetrahydrodipicolinate. 2,3,4,5-Tetrahydrodipicolinate + NADP+ + H2O <=> (2S,4S)-4-Hydroxy-2,3,4,5-tetrahydrodipicolinate + NADPH + H+ (R04199, EC 1.17.1.8). Catalysed by 4-hydroxy-tetrahydrodipicolinate reductase: dapB.
* 2,3,4,5-Tetrahydrodipicolinate <=> N-Succinyl-2-L-amino-6-oxoheptanedioate. Succinyl-CoA + 2,3,4,5-Tetrahydrodipicolinate + H2O <=> CoA + N-Succinyl-2-L-amino-6-oxoheptanedioate (R04365, EC 2.3.1.117). Catalysed by 2,3,4,5-tetrahydropyridine-2,6-dicarboxylate N-succinyltransferase: dapD (JHT90_05005).
* N-Succinyl-LL-2,6-diaminoheptanedioate <=> N-Succinyl-2-L-amino-6-oxoheptanedioate. N-Succinyl-LL-2,6-diaminoheptanedioate + 2-Oxoglutarate <=> N-Succinyl-2-L-amino-6-oxoheptanedioate + L-Glutamate (R04475, EC 2.6.1.17). Catalysed by N-succinyldiaminopimelate aminotransferase: dapC (JHT90_08110).
* Chloroacetaldehyde <=> Chloroacetic acid. Chloroacetaldehyde + NAD+ + H2O <=> Chloroacetic acid + NADH + H+ (R05286, EC 1.2.1.3). Catalysed by aldehyde dehydrogenase (NAD+): JHT90_00970.
* trans-3-Chloro-2-propene-1-ol <=> trans-3-Chloroallyl aldehyde. trans-3-Chloro-2-propene-1-ol + NAD+ <=> trans-3-Chloroallyl aldehyde + NADH + H+ (R05233, EC 1.1.1.1). Catalysed by S-(hydroxymethyl)glutathione dehydrogenase / alcohol dehydrogenase: JHT90_13475; alcohol dehydrogenase, propanol-preferring: adhP; alcohol dehydrogenase: yiaY.
* trans-3-Chloroallyl aldehyde <=> trans-3-Chloroacrylic acid. trans-3-Chloroallyl aldehyde + H2O <=> trans-3-Chloroacrylic acid + 2 H+ (R05237, EC 1.2.1.3). Catalysed by aldehyde dehydrogenase (NAD+): JHT90_00970.
* cis-3-Chloro-2-propene-1-ol <=> cis-3-Chloroallyl aldehyde. cis-3-Chloro-2-propene-1-ol + NAD+ <=> cis-3-Chloroallyl aldehyde + NADH + H+ (R05234, EC 1.1.1.1). Catalysed by S-(hydroxymethyl)glutathione dehydrogenase / alcohol dehydrogenase: JHT90_13475; alcohol dehydrogenase, propanol-preferring: adhP; alcohol dehydrogenase: yiaY.
* cis-3-Chloroallyl aldehyde <=> cis-3-Chloroacrylic acid. cis-3-Chloroallyl aldehyde + H2O <=> cis-3-Chloroacrylic acid + 2 H+ (R05238, EC 1.2.1.3). Catalysed by aldehyde dehydrogenase (NAD+): JHT90_00970.
* 1-Hydroxymethylnaphthalene <=> 1-Naphthaldehyde. 1-Hydroxymethylnaphthalene + NAD+ <=> 1-Naphthaldehyde + NADH + H+ (R06917, EC 1.1.1.1). Catalysed by S-(hydroxymethyl)glutathione dehydrogenase / alcohol dehydrogenase: JHT90_13475; alcohol dehydrogenase, propanol-preferring: adhP; alcohol dehydrogenase: yiaY.
* (2-Naphthyl)methanol <=> 2-Naphthaldehyde. (2-Naphthyl)methanol + NAD+ <=> 2-Naphthaldehyde + NADH + H+ (R06927, EC 1.1.1.1). Catalysed by S-(hydroxymethyl)glutathione dehydrogenase / alcohol dehydrogenase: JHT90_13475; alcohol dehydrogenase, propanol-preferring: adhP; alcohol dehydrogenase: yiaY.
* Trinitrotoluene <=> 4-Hydroxylamino-2,6-dinitrotoluene. Trinitrotoluene + 2 NADPH + 2 H+ <=> 4-Hydroxylamino-2,6-dinitrotoluene + 2 NADP+ + H2O (R08014, EC 1.-.-.-). Catalysed by nitroreductase / dihydropteridine reductase: nfsB (JHT90_02890); N-ethylmaleimide reductase: JHT90_02390.
* Trinitrotoluene <=> 4-Hydroxylamino-2,6-dinitrotoluene. Trinitrotoluene + 2 NADH + 2 H+ <=> 4-Hydroxylamino-2,6-dinitrotoluene + 2 NAD+ + H2O (R08017, EC 1.-.-.-). Catalysed by nitroreductase / dihydropteridine reductase: nfsB; N-ethylmaleimide reductase: JHT90_02390.
* Trinitrotoluene <=> 2-Hydroxylamino-4,6-dinitrotoluene. Trinitrotoluene + 2 NADH + 2 H+ <=> 2-Hydroxylamino-4,6-dinitrotoluene + 2 NAD+ + H2O (R08042, EC 1.-.-.-). Catalysed by nitroreductase / dihydropteridine reductase: nfsB; N-ethylmaleimide reductase: JHT90_02390.
* Methanesulfonic acid <=> Sulfite. Methanesulfonic acid + Reduced FMN + Oxygen <=> FMN + Sulfite + H2O + Formaldehyde (R10206, EC 1.14.14.34, 1.14.14.5). Catalysed by FMN reductase: ssuE (JHT90_07260); alkanesulfonate monooxygenase: ssuD (JHT90_07250).
* 4-Nitrobenzoate <=> 4-Hydroxylaminobenzoate. 4-Nitrobenzoate + 2 NADPH + 2 H+ <=> 4-Hydroxylaminobenzoate + 2 NADP+ + H2O (R13557, EC 1.7.1.-). Catalysed by 4-nitrobenzoate reductase: JHT90_05835.

Other genes on the map
* fdx (JHT90_03880): ISC system 2Fe-2S type ferredoxin [K04755]

Modules complete in this genome
* Pentose phosphate pathway, non-oxidative phase, fructose-6P => ribose-5P (M00007)
* Homoprotocatechuate degradation, homoprotocatechuate => 2-oxohept-3-enedioate (M00533)
* Phosphate acetyltransferase-acetate kinase pathway, acetyl-CoA => acetate (M00579)
